The Consensus Genome-Scale Metabolic Model of Yeast (hongzhonglu/digital_cell_course): Tryptophan metabolism
Organism: Saccharomyces cerevisiae S288C
9 reactions and 9 genes.

- H+ + indole-3-pyruvate => CO2 + indol-3-ylacetaldehyde in the cytoplasm. indole-3-pyruvate decarboxylase (EC 4.1.1.-, 4.1.1.1, 4.1.1.43, 4.1.1.74), encoded by PDC6 or PDC1 or PDC5. PMID 12902239.
- H2O + indol-3-ylacetaldehyde + NADP(+) => 2 H+ + indole-3-acetate + NADPH in the cytoplasm. aldehyde dehydrogenase (indole-3-acetaldehyde, NADP) (EC 1.2.1.4), encoded by ALD6.
- L-tryptophan + oxygen => N-formyl-L-kynurenine in the cytoplasm. L-tryptophan:oxygen 2,3-oxidoreductase (decyclizing) (EC 1.13.11.52), encoded by BNA2. PMID 12062417.
- H2O + N-formyl-L-kynurenine => formate + H+ + L-kynurenine in the cytoplasm. N-formyl-L-kynurenine amidohydrolase (EC 3.5.1.9), encoded by BNA7. PMID 18205391.
- H+ + L-kynurenine + NADPH + oxygen => 3-hydroxy-L-kynurenine + H2O + NADP(+) in the cytoplasm. kynurenine 3-monooxygenase (EC 1.14.13.9), encoded by BNA4. PMID 12062417.
- 3-hydroxy-L-kynurenine + H2O => 3-hydroxyanthranilate + H+ + L-alanine in the cytoplasm. 3-hydroxy-L-kynurenine hydrolase (EC 3.7.1.3), encoded by BNA5. model.S(601,40) curated (PR #222)
- 3-hydroxyanthranilate + oxygen => 2-amino-3-carboxymuconate-6-semialdehyde in the cytoplasm. 3-hydroxyanthranilate 3,4-dioxygenase (EC 1.13.11.6), encoded by BNA1. PMID 9539135. KEGG ID curated (PR #220) | model.S(601,42) curated (PR #222)
- 2-amino-3-carboxymuconate-6-semialdehyde => H+ + H2O + quinolinate in the cytoplasm. spontaneous 2-amino-3-carboxymuconate-6-semialdehyde to quinolinate, no gene assigned. PMID 18205391. model.S(601,849) curated (PR #222)
- 2 H+ + NADPH + kynurenic acid => H2O + NADP(+) + quinaldic acid in the cytoplasm. spontaneous kynurenic acid to quinaldic acid, no gene assigned. PMID 18205391. MetaNetX ID curated (PR #220) | KEGG ID curated (PR #220) | model.S(951,848) curated (PR #222) | model.S(955,848) curated (PR #222) | model.S(610,848) curated (PR #222) | model.S(601,848) curated (PR #222)